Purine catabolism in Streptococcus agalactiae MRI Z1 213
Subsystem of AGORA2 Streptococcus agalactiae MRI Z1 213, a genome-scale metabolic model of Streptococcus agalactiae MRI Z1 213, version 2.01. It holds 14 reactions and 16 genes.

1. 5aizc decarboxylase (5AIZCDC), EC 4.1.1.21
   5-amino-1-(5-phospho-D-ribosyl)imidazole-4-carboxylate + H+ => 5-amino-1-(5-phospho-D-ribosyl)imidazole + CO2  (cytosol)
   Genes: (SAG0161_RS119285 and SAG0161_RS119290) or SAG0161_RS119285 or SAG0161_RS119290

2. 5-Hydroxyisourate amidohydrolase (5HISAH)
   5-Hydroxyisourate + H2O <=> 5-Hydroxy-2-oxo-4-ureido-2,5-dihydro-1H-imidazole-5-carboxylate + H+  (cytosol)
   Genes: WP_000275479.1 or SAG0161_RS116900

3. Adenosine Deaminase (ADA), EC 3.5.4.4
   Adenosine + H2O + H+ => Inosine + Ammonium  (cytosol)
   Genes: SAG0161_RS119625 or WP_000189639.1

4. Purine-Nucleoside Phosphorylase (Inosine) (PUNP5), EC 2.4.2.1, 2.4.2.15
   Inosine + phosphate <=> Hypoxanthine + alpha-D-Ribose 1-phosphate  (cytosol)
   Genes: (SAG0161_RS122725 or SAG0161_RS122735) or (WP_000173385.1 or deoD)

5. Purine-Nucleoside Phosphorylase (Deoxyinosine) (PUNP6), EC 2.4.2.1, 2.4.2.4
   Deoxyinosine + phosphate <=> 2-Deoxy-D-ribose 1-phosphate + Hypoxanthine  (cytosol)
   Genes: (SAG0161_RS122725 or SAG0161_RS122735) or (WP_000173385.1 or deoD)

6. Purine-Nucleoside Phosphorylase (Deoxyadenosine) (PUNP2), EC 2.4.2.1
   2-deoxyadenosine + phosphate <=> 2-Deoxy-D-ribose 1-phosphate + Adenine  (cytosol)
   Genes: (SAG0161_RS122735 or SAG0161_RS122725) or (WP_000173385.1 or deoD)

7. Purine-Nucleoside Phosphorylase (Deoxyguanosine) (PUNP4), EC 2.4.2.1, 2.4.2.4
   Deoxyguanosine + phosphate <=> 2-Deoxy-D-ribose 1-phosphate + Guanine  (cytosol)
   Genes: (SAG0161_RS122725 or SAG0161_RS122735) or (WP_000173385.1 or deoD)

8. Guanine Deaminase (GUAD), EC 3.5.4.3
   Guanine + H2O + H+ => Ammonium + Xanthine  (cytosol)
   Genes: WP_000189639.1 or SAG0161_RS119625

9. Xanthine hydrolysis (XNTHNH)
   H2O + Xanthine <=> 5-Ureido-4-imidazole carboxylate + H+  (cytosol)
   Genes: SAG0161_RS117255

10. xanthine phosphoribosyltransferase (XPPT), EC 2.4.2.22, 2.4.2.8
   5-Phospho-alpha-D-ribose 1-diphosphate + Xanthine => Diphosphate + Xanthosine 5-phosphate  (cytosol)
   Genes: (hpt or SAG0161_RS122425) or (QOR44_RS05425 or SAG0161_RS123420)

11. Purine-Nucleoside Phosphorylase (Guanosine) (PUNP3), EC 2.4.2.1, 2.4.2.15
   Guanosine + phosphate <=> Guanine + alpha-D-Ribose 1-phosphate  (cytosol)
   Genes: (SAG0161_RS122725 or SAG0161_RS122735) or (deoD or WP_000173385.1)

12. Purine nucleoside:orthophosphate ribosyltransferase (PNSDOPRT)
   Nebularine + phosphate <=> Purine + alpha-D-Ribose 1-phosphate  (cytosol)
   Genes: deoD or WP_000173385.1

13. N-Formiminoglycine hydroxylase (FGLYH)
   N-Formimidoylglycine <=> 4-Imidazolone + H2O + H+  (cytosol)
   Genes: SAG0161_RS117255

14. 5-Nucleotidase (IMP) (NTD11), EC 3.1.3.5, 3.1.3.99
   H2O + IMP => Inosine + phosphate  (cytosol)
   Genes: SAG0161_RS120425